One subsystem of AGORA2 Yersinia pseudotuberculosis B 7194, a genome-scale metabolic model of Yersinia pseudotuberculosis B 7194, version 2.01: 24 reactions and 33 genes.

1. aspartate kinase, irreversible
   L-aspartate + ATP => 4-Phospho-L-aspartate + ADP  (cytosol)
   Genes: 1324608.3.1718.peg or 1324608.3.2109.peg or 1324608.3.3183.peg

2. aspartate-semialdehyde dehydrogenase, EC 1.2.1.11
   L-Aspartate 4-semialdehyde + NADP+ + phosphate <=> 4-Phospho-L-aspartate + H+ + NADPH  (cytosol)
   Genes: 1324608.3.1358_2.peg

3. choline dehydrogenase, EC 1.1.1.-, 1.1.1.1
   Choline + NAD+ => betaine aldehyde + H+ + NADH  (cytosol)
   Genes: (QZ34_RS04170 or betA [WP_024063412.1]) or (WP_032466505.1 or QZ34_RS17665 or WP_038822770.1)

4. betaine-aldehyde dehydrogenase, EC 1.2.1.8
   betaine aldehyde + H2O + NAD+ => glycine betaine + 2 H+ + NADH  (cytosol)
   Genes: QZ34_RS04165

5. betaine-aldehyde dehydrogenase, EC 1.2.1.8
   betaine aldehyde + H2O + NADP+ => glycine betaine + 2 H+ + NADPH  (cytosol)
   Genes: QZ34_RS04165

6. homoserine dehydrogenase (NADH), EC 1.1.1.3
   L-homoserine + NAD+ <=> L-Aspartate 4-semialdehyde + H+ + NADH  (cytosol)
   Genes: 1324608.3.1718_1.peg or 1324608.3.2109_1.peg

7. homoserine dehydrogenase (NADPH), EC 1.1.1.3
   L-homoserine + NADP+ <=> L-Aspartate 4-semialdehyde + H+ + NADPH  (cytosol)
   Genes: 1324608.3.1718.peg or 1324608.3.2109.peg

8. homoserine kinase, EC 2.7.1.39
   ATP + L-homoserine => ADP + H+ + O-phosphonato-L-homoserine(2-)  (cytosol)
   Genes: 1324608.3.1719_6.peg

9. Threonine Synthase, EC 4.2.3.1
   H2O + O-phosphonato-L-homoserine(2-) => phosphate + L-threonine  (cytosol)
   Genes: 1324608.3.1720.peg

10. Threonine aldolase
   L-threonine => Acetaldehyde + Glycine  (cytosol)
   Genes: 1324608.3.1883.peg

11. glycine-cleavage complex, EC 1.4.4.2
   Glycine + H+ + Lipoylprotein => S-Aminomethyldihydrolipoylprotein + CO2  (cytosol)
   Genes: QZ34_RS07735

12. glycine cleavage complex, EC 2.1.2.10
   S-Aminomethyldihydrolipoylprotein + 5,6,7,8-Tetrahydrofolate => Dihydrolipolprotein + 5,10-Methylenetetrahydrofolate + Ammonium  (cytosol)
   Genes: (QZ34_RS07740 and QZ34_RS07745) or (WP_011192771.1 or QZ34_RS10535)

13. glycine-cleavage complex, EC 1.8.1.4
   Dihydrolipolprotein + NAD+ => H+ + Lipoylprotein + NADH  (cytosol)
   Genes: QZ34_RS04910 or (QZ34_RS07735 and QZ34_RS07740) or (unknown gene and QZ34_RS07740 and unknown gene)

14. glycine C-acetyltransferase, EC 2.3.1.29
   Acetyl-CoA + Glycine <=> L-2-amino-3-oxobutanoic acid + CoA  (cytosol)
   Genes: 1324608.3.2053_4.peg

15. L-threonine dehydrogenase, EC 1.1.1.103
   NAD+ + L-threonine => L-2-amino-3-oxobutanoic acid + H+ + NADH  (cytosol)
   Genes: 1324608.3.2054.peg

16. L-Threonine Deaminase, EC 4.3.1.19
   L-threonine => 2-Oxobutanoate + Ammonium  (cytosol)
   Genes: 1324608.3.2843_3.peg or 1324608.3.948_2.peg

17. O-carbamoyl-L-serine ammonia-lyase (decarboxylating; pyruvate-forming)
   H2O + H+ + O-Carbamoyl-L-serine <=> CO2 + 2 Ammonium + Pyruvate  (cytosol)
   Genes: WP_032466269.1

18. serine-pyruvate aminotransferase, EC 2.6.1.51
   Pyruvate + L-serine <=> L-alanine + 3-hydroxypyruvate  (cytosol)
   Genes: QZ34_RS16530 and QZ34_RS16530

19. glycerate dehydrogenase, EC 1.1.1.29
   H+ + 3-hydroxypyruvate + NADH <=> D-glycerate + NAD+  (cytosol)
   Genes: QZ34_RS04480 or QZ34_RS04480 or QZ34_RS04480

20. Glycerate dehydrogenase (NADP), EC 1.1.1.79, 1.1.1.81
   H+ + 3-hydroxypyruvate + NADPH <=> D-glycerate + NADP+  (cytosol)
   Genes: QZ34_RS04480 or QZ34_RS04480

21. 3-Phospho-D-glycerateNAD+ 2-oxidoreductase, EC 1.1.1.95
   3-Phospho-D-glycerate + NAD+ <=> 3-phosphonatooxypyruvate(3-) + H+ + NADH  (cytosol)
   Genes: 1324608.3.195.peg

22. Phosphoserine Transaminase, EC 2.6.1.52
   3-phosphonatooxypyruvate(3-) + L-glutamate => 2-Oxoglutarate + O-Phospho-L-serine  (cytosol)
   Genes: 1324608.3.1823_2.peg

23. Phosphoserine Phosphatase (L-Serine), EC 3.1.3.3
   H2O + O-Phospho-L-serine => phosphate + L-serine  (cytosol)
   Genes: 1324608.3.1700_4.peg or 1324608.3.1999_4.peg

24. glycine hydroxymethyltransferase
   L-serine + 5,6,7,8-Tetrahydrofolate => Glycine + H2O + 5,10-Methylenetetrahydrofolate  (cytosol)
   Genes: 1324608.3.1617.peg

Genes: 1324608.3.1358_2.peg, 1324608.3.1718.peg, 1324608.3.2109.peg, 1324608.3.3183.peg, QZ34_RS04165, QZ34_RS04170, betA, WP_032466505.1, QZ34_RS17665, WP_038822770.1, QZ34_RS07735, QZ34_RS07740, QZ34_RS07745, WP_011192771.1, QZ34_RS10535, QZ34_RS04910, 1324608.3.1617.peg, 1324608.3.2053_4.peg, QZ34_RS04480, 1324608.3.1718_1.peg, 1324608.3.2109_1.peg, 1324608.3.1719_6.peg, WP_032466269.1, 1324608.3.195.peg, 1324608.3.1823_2.peg, 1324608.3.1700_4.peg, 1324608.3.1999_4.peg, QZ34_RS16530, 1324608.3.1883.peg, 1324608.3.2054.peg, 1324608.3.2843_3.peg, 1324608.3.948_2.peg, 1324608.3.1720.peg

Subsystem: Glycine, serine, alanine, and threonine metabolism